Terpenoid backbone biosynthesis - Glutamicibacter sp. M10
KEGG pathway glm00900
Organism: Glutamicibacter sp. M10 (Prokaryotes > Bacteria > Actinomycetota > Glutamicibacter)
Derived from the reference map by orthology, which does not show that the pathway is active here.
Only part of this genome's gene assignments is listed here.
Class: Metabolism > Metabolism of terpenoids and polyketides

C5 isoprenoid biosynthesis, non-mevalonate pathway (module M00096, partly present):
1) D-Glyceraldehyde 3-phosphate + Pyruvate <=> 1-Deoxy-D-xylulose 5-phosphate. Pyruvate + D-Glyceraldehyde 3-phosphate <=> 1-Deoxy-D-xylulose 5-phosphate + CO2 (R05636, EC 2.2.1.7). Catalysed by 1-deoxy-D-xylulose-5-phosphate synthase: dxs (N6V40_09680).
2) 1-Deoxy-D-xylulose 5-phosphate => 2-C-Methyl-D-erythritol 4-phosphate. 2-C-Methyl-D-erythritol 4-phosphate + NADP+ <=> 1-Deoxy-D-xylulose 5-phosphate + NADPH + H+ (R05688, EC 1.1.1.267). Catalysed by 1-deoxy-D-xylulose-5-phosphate reductoisomerase: dxr (N6V40_15035).
3) 2-C-Methyl-D-erythritol 4-phosphate => 4-(Cytidine 5'-diphospho)-2-C-methyl-D-erythritol. Reaction R05633.
4) 4-(Cytidine 5'-diphospho)-2-C-methyl-D-erythritol => 2-Phospho-4-(cytidine 5'-diphospho)-2-C-methyl-D-erythritol. Reaction R05634.
5) 2-Phospho-4-(cytidine 5'-diphospho)-2-C-methyl-D-erythritol => 2-C-Methyl-D-erythritol 2,4-cyclodiphosphate. 2-Phospho-4-(cytidine 5'-diphospho)-2-C-methyl-D-erythritol <=> 2-C-Methyl-D-erythritol 2,4-cyclodiphosphate + CMP (R05637, EC 4.6.1.12). Catalysed by 2-C-methyl-D-erythritol 2,4-cyclodiphosphate synthase: ispF (N6V40_00080).
6) 2-C-Methyl-D-erythritol 2,4-cyclodiphosphate => 1-Hydroxy-2-methyl-2-butenyl 4-diphosphate. 2-C-Methyl-D-erythritol 2,4-cyclodiphosphate + 2 Reduced ferredoxin <=> 1-Hydroxy-2-methyl-2-butenyl 4-diphosphate + H2O + 2 Oxidized ferredoxin (R08689, EC 1.17.7.1). Catalysed by (E)-4-hydroxy-3-methylbut-2-enyl-diphosphate synthase: ispG (N6V40_15010). Alternatively: 1-Hydroxy-2-methyl-2-butenyl 4-diphosphate + H2O + Oxidized flavodoxin <=> 2-C-Methyl-D-erythritol 2,4-cyclodiphosphate + Reduced flavodoxin (R10859, EC 1.17.7.3). Catalysed by (E)-4-hydroxy-3-methylbut-2-enyl-diphosphate synthase: ispG.
7) 1-Hydroxy-2-methyl-2-butenyl 4-diphosphate => Isopentenyl diphosphate. Reaction R05884.
8) Isopentenyl diphosphate <=> Dimethylallyl diphosphate. Reaction R01123.

Further reactions:
- Acetyl-CoA <=> Acetoacetyl-CoA. 2 Acetyl-CoA <=> CoA + Acetoacetyl-CoA (R00238, EC 2.3.1.9). Catalysed by acetyl-CoA C-acetyltransferase: N6V40_05265.
- Geranyl diphosphate + Isopentenyl diphosphate => 2-cis,6-trans-Farnesyl diphosphate. Geranyl diphosphate + Isopentenyl diphosphate <=> 2-cis,6-trans-Farnesyl diphosphate + Diphosphate (R08528, EC 2.5.1.68). Catalysed by short-chain Z-isoprenyl diphosphate synthase: N6V40_16035.
